Metabolic pathways - Pseudomonas sp. DY-1 (part 1 of 2)
KEGG pathway psdy01100
Organism: Pseudomonas sp. DY-1 (Prokaryotes > Bacteria > other Gammaproteobacteria > Pseudomonas)
Projected from a reference pathway through KEGG orthologs, so not all of it need apply to this organism.
Only part of this genome's gene assignments is listed here.
Class: Pathway map

beta-Oxidation (module M00087, complete in this genome)
1. Palmitoyl-CoA <=> trans-Hexadec-2-enoyl-CoA. Palmitoyl-CoA + FAD <=> trans-Hexadec-2-enoyl-CoA + FADH2 (R01279, EC 1.3.8.7). Catalysed by acyl-CoA dehydrogenase: D6Z43_22305.
2. trans-Hexadec-2-enoyl-CoA <=> (S)-3-Hydroxyhexadecanoyl-CoA. (S)-3-Hydroxyhexadecanoyl-CoA <=> trans-Hexadec-2-enoyl-CoA + H2O (R04738, EC 4.2.1.17). Catalysed by 3-hydroxyacyl-CoA dehydrogenase / enoyl-CoA hydratase / 3-hydroxybutyryl-CoA epimerase / enoyl-CoA isomerase: fadB (D6Z43_09270).
3. (S)-3-Hydroxyhexadecanoyl-CoA <=> 3-Oxopalmitoyl-CoA. (S)-3-Hydroxyhexadecanoyl-CoA + NAD+ <=> 3-Oxopalmitoyl-CoA + NADH + H+ (R04737, EC 1.1.1.35). Catalysed by 3-hydroxyacyl-CoA dehydrogenase / enoyl-CoA hydratase / 3-hydroxybutyryl-CoA epimerase / enoyl-CoA isomerase: fadB.
4. 3-Oxopalmitoyl-CoA <=> Tetradecanoyl-CoA + Acetyl-CoA. Reaction R03991.
5. Tetradecanoyl-CoA <=> trans-Tetradec-2-enoyl-CoA. Tetradecanoyl-CoA + FAD <=> trans-Tetradec-2-enoyl-CoA + FADH2 (R03990, EC 1.3.8.7). Catalysed by acyl-CoA dehydrogenase: D6Z43_22305.
6. trans-Tetradec-2-enoyl-CoA <=> (S)-3-Hydroxytetradecanoyl-CoA. (S)-3-Hydroxytetradecanoyl-CoA <=> trans-Tetradec-2-enoyl-CoA + H2O (R04740, EC 4.2.1.17). Catalysed by 3-hydroxyacyl-CoA dehydrogenase / enoyl-CoA hydratase / 3-hydroxybutyryl-CoA epimerase / enoyl-CoA isomerase: fadB.
7. (S)-3-Hydroxytetradecanoyl-CoA <=> 3-Oxotetradecanoyl-CoA. (S)-3-Hydroxytetradecanoyl-CoA + NAD+ <=> 3-Oxotetradecanoyl-CoA + NADH (R04739, EC 1.1.1.35). Catalysed by 3-hydroxyacyl-CoA dehydrogenase / enoyl-CoA hydratase / 3-hydroxybutyryl-CoA epimerase / enoyl-CoA isomerase: fadB.
8. 3-Oxotetradecanoyl-CoA <=> Lauroyl-CoA + Acetyl-CoA. Reaction R03858.
9. Lauroyl-CoA <=> 2-trans-Dodecenoyl-CoA. Lauroyl-CoA + FAD <=> 2-trans-Dodecenoyl-CoA + FADH2 (R03857, EC 1.3.8.7). Catalysed by acyl-CoA dehydrogenase: D6Z43_22305.
10. 2-trans-Dodecenoyl-CoA <=> (S)-3-Hydroxydodecanoyl-CoA. (S)-3-Hydroxydodecanoyl-CoA <=> 2-trans-Dodecenoyl-CoA + H2O (R04170, EC 4.2.1.17). Catalysed by 3-hydroxyacyl-CoA dehydrogenase / enoyl-CoA hydratase / 3-hydroxybutyryl-CoA epimerase / enoyl-CoA isomerase: fadB.
11. (S)-3-Hydroxydodecanoyl-CoA <=> 3-Oxododecanoyl-CoA. (S)-3-Hydroxydodecanoyl-CoA + NAD+ <=> 3-Oxododecanoyl-CoA + NADH + H+ (R04741, EC 1.1.1.35). Catalysed by 3-hydroxyacyl-CoA dehydrogenase / enoyl-CoA hydratase / 3-hydroxybutyryl-CoA epimerase / enoyl-CoA isomerase: fadB.
12. 3-Oxododecanoyl-CoA <=> Decanoyl-CoA + Acetyl-CoA. Reaction R04742.
13. Decanoyl-CoA <=> trans-Dec-2-enoyl-CoA. Decanoyl-CoA + FAD <=> trans-Dec-2-enoyl-CoA + FADH2 (R04754, EC 1.3.8.7). Catalysed by acyl-CoA dehydrogenase: D6Z43_22305.
14. trans-Dec-2-enoyl-CoA <=> (S)-Hydroxydecanoyl-CoA. (S)-Hydroxydecanoyl-CoA <=> trans-Dec-2-enoyl-CoA + H2O (R04744, EC 4.2.1.17). Catalysed by 3-hydroxyacyl-CoA dehydrogenase / enoyl-CoA hydratase / 3-hydroxybutyryl-CoA epimerase / enoyl-CoA isomerase: fadB.
15. (S)-Hydroxydecanoyl-CoA <=> 3-Oxodecanoyl-CoA. Reaction R04743.
16. 3-Oxodecanoyl-CoA <=> Octanoyl-CoA + Acetyl-CoA. Reaction R03778.
17. Octanoyl-CoA <=> trans-Oct-2-enoyl-CoA. Octanoyl-CoA + FAD <=> trans-Oct-2-enoyl-CoA + FADH2 (R03777, EC 1.3.8.7). Catalysed by acyl-CoA dehydrogenase: D6Z43_22305.
18. trans-Oct-2-enoyl-CoA <=> (S)-3-Hydroxyoctanoyl-CoA. (S)-3-Hydroxyoctanoyl-CoA <=> trans-Oct-2-enoyl-CoA + H2O (R04746, EC 4.2.1.17). Catalysed by 3-hydroxyacyl-CoA dehydrogenase / enoyl-CoA hydratase / 3-hydroxybutyryl-CoA epimerase / enoyl-CoA isomerase: fadB.
19. (S)-3-Hydroxyoctanoyl-CoA <=> 3-Oxooctanoyl-CoA. (S)-3-Hydroxyoctanoyl-CoA + NAD+ <=> 3-Oxooctanoyl-CoA + NADH + H+ (R04745, EC 1.1.1.35). Catalysed by 3-hydroxyacyl-CoA dehydrogenase / enoyl-CoA hydratase / 3-hydroxybutyryl-CoA epimerase / enoyl-CoA isomerase: fadB.
20. 3-Oxooctanoyl-CoA <=> Hexanoyl-CoA + Acetyl-CoA. Reaction R04747.
21. Hexanoyl-CoA <=> trans-Hex-2-enoyl-CoA. Hexanoyl-CoA + FAD <=> trans-Hex-2-enoyl-CoA + FADH2 (R04751, EC 1.3.8.7). Catalysed by acyl-CoA dehydrogenase: D6Z43_22305.
22. trans-Hex-2-enoyl-CoA <=> (S)-Hydroxyhexanoyl-CoA. (S)-Hydroxyhexanoyl-CoA <=> trans-Hex-2-enoyl-CoA + H2O (R04749, EC 4.2.1.17). Catalysed by 3-hydroxyacyl-CoA dehydrogenase / enoyl-CoA hydratase / 3-hydroxybutyryl-CoA epimerase / enoyl-CoA isomerase: fadB.
23. (S)-Hydroxyhexanoyl-CoA <=> 3-Oxohexanoyl-CoA. (S)-Hydroxyhexanoyl-CoA + NAD+ <=> 3-Oxohexanoyl-CoA + NADH + H+ (R04748, EC 1.1.1.35). Catalysed by 3-hydroxyacyl-CoA dehydrogenase / enoyl-CoA hydratase / 3-hydroxybutyryl-CoA epimerase / enoyl-CoA isomerase: fadB.
24. 3-Oxohexanoyl-CoA <=> Butanoyl-CoA + Acetyl-CoA. Reaction R01177.
25. Butanoyl-CoA <=> Crotonoyl-CoA. Butanoyl-CoA + FAD <=> FADH2 + Crotonoyl-CoA (R01175, EC 1.3.8.7). Catalysed by acyl-CoA dehydrogenase: D6Z43_22305.
26. Crotonoyl-CoA <=> (S)-3-Hydroxybutanoyl-CoA. (S)-3-Hydroxybutanoyl-CoA <=> Crotonoyl-CoA + H2O (R03026, EC 4.2.1.17). Catalysed by 3-hydroxyacyl-CoA dehydrogenase / enoyl-CoA hydratase / 3-hydroxybutyryl-CoA epimerase / enoyl-CoA isomerase: fadB.
27. (S)-3-Hydroxybutanoyl-CoA <=> Acetoacetyl-CoA. (S)-3-Hydroxybutanoyl-CoA + NAD+ <=> Acetoacetyl-CoA + NADH + H+ (R01975, EC 1.1.1.35). Catalysed by 3-hydroxyacyl-CoA dehydrogenase / enoyl-CoA hydratase / 3-hydroxybutyryl-CoA epimerase / enoyl-CoA isomerase: fadB.
28. Acetoacetyl-CoA <=> Acetyl-CoA. Reaction R00238.

Benzoate degradation, benzoate => catechol / methylbenzoate => methylcatechol (module M00551, complete in this genome)
1. Benzoate <=> (1R,6S)-1,6-Dihydroxycyclohexa-2,4-diene-1-carboxylate. Benzoate + NADH + H+ + Oxygen <=> (1R,6S)-1,6-Dihydroxycyclohexa-2,4-diene-1-carboxylate + NAD+ (R05621, EC 1.14.12.10). Catalysed by benzoate/toluate 1,2-dioxygenase subunit alpha: benA (D6Z43_05595); benzoate/toluate 1,2-dioxygenase subunit beta: benB (D6Z43_05600).
2. (1R,6S)-1,6-Dihydroxycyclohexa-2,4-diene-1-carboxylate <=> Catechol. Reaction R00813.
3. New starting compound: Toluate <=> cis-1,2-Dihydroxy-4-methylcyclohexa-3,5-diene-1-carboxylate. Toluate + Oxygen + NADH + H+ <=> cis-1,2-Dihydroxy-4-methylcyclohexa-3,5-diene-1-carboxylate + NAD+ (R05290, EC 1.14.12.-). Catalysed by benzoate/toluate 1,2-dioxygenase subunit alpha: benA; benzoate/toluate 1,2-dioxygenase subunit beta: benB.
4. cis-1,2-Dihydroxy-4-methylcyclohexa-3,5-diene-1-carboxylate <=> 4-Methylcatechol. Reaction R05292.
5. New starting compound: o-Toluate <=> 1,2-Dihydroxy-6-methylcyclohexa-3,5-dienecarboxylate. o-Toluate + Oxygen + NADH + H+ <=> 1,2-Dihydroxy-6-methylcyclohexa-3,5-dienecarboxylate + NAD+ (R05428, EC 1.14.12.-). Catalysed by benzoate/toluate 1,2-dioxygenase subunit alpha: benA; benzoate/toluate 1,2-dioxygenase subunit beta: benB.
6. 1,2-Dihydroxy-6-methylcyclohexa-3,5-dienecarboxylate <=> 2,3-Dihydroxytoluene. Reaction R05314.
7. New starting compound: m-Methylbenzoate <=> 1,6-Dihydroxy-5-methylcyclohexa-2,4-dienecarboxylate. m-Methylbenzoate + NADH + Oxygen + H+ <=> 1,6-Dihydroxy-5-methylcyclohexa-2,4-dienecarboxylate + NAD+ (R05665, EC 1.14.12.-). Catalysed by benzoate/toluate 1,2-dioxygenase subunit alpha: benA; benzoate/toluate 1,2-dioxygenase subunit beta: benB.
8. 1,6-Dihydroxy-5-methylcyclohexa-2,4-dienecarboxylate <=> 2,3-Dihydroxytoluene. Reaction R05309.

UDP-MurNAc biosynthesis, Fru-6P => UDP-MurNAc (module M00995, complete in this genome)
1. D-Fructose 6-phosphate <=> D-Glucosamine 6-phosphate. L-Glutamine + D-Fructose 6-phosphate <=> L-Glutamate + D-Glucosamine 6-phosphate (R00768, EC 2.6.1.16). Catalysed by glutamine---fructose-6-phosphate transaminase (isomerizing): glmS (D6Z43_20235).
2. D-Glucosamine 6-phosphate <=> alpha-D-Glucosamine 1-phosphate. Reaction R02060.
3. alpha-D-Glucosamine 1-phosphate <=> N-Acetyl-alpha-D-glucosamine 1-phosphate. Acetyl-CoA + alpha-D-Glucosamine 1-phosphate <=> CoA + N-Acetyl-alpha-D-glucosamine 1-phosphate (R05332, EC 2.3.1.157). Catalysed by bifunctional UDP-N-acetylglucosamine pyrophosphorylase / glucosamine-1-phosphate N-acetyltransferase: glmU (D6Z43_20225).
4. N-Acetyl-alpha-D-glucosamine 1-phosphate <=> UDP-N-acetyl-alpha-D-glucosamine. UTP + N-Acetyl-alpha-D-glucosamine 1-phosphate <=> Diphosphate + UDP-N-acetyl-alpha-D-glucosamine (R00416, EC 2.7.7.23). Catalysed by bifunctional UDP-N-acetylglucosamine pyrophosphorylase / glucosamine-1-phosphate N-acetyltransferase: glmU.
5. UDP-N-acetyl-alpha-D-glucosamine <=> UDP-N-acetyl-3-(1-carboxyvinyl)-D-glucosamine. Phosphoenolpyruvate + UDP-N-acetyl-alpha-D-glucosamine <=> UDP-N-acetyl-3-(1-carboxyvinyl)-D-glucosamine + Orthophosphate (R00660, EC 2.5.1.7). Catalysed by UDP-N-acetylglucosamine 1-carboxyvinyltransferase: murA (D6Z43_14645).
6. UDP-N-acetyl-3-(1-carboxyvinyl)-D-glucosamine <=> UDP-N-acetylmuramate. Reaction R03191 or R03192.

Citrate cycle, first carbon oxidation, oxaloacetate => 2-oxoglutarate (module M00010, complete in this genome)
1. Oxaloacetate + Acetyl-CoA <=> Citrate. Reaction R00351.
2. Citrate <=> Isocitrate. Citrate <=> cis-Aconitate + H2O (R01325, EC 4.2.1.3). Catalysed by aconitate hydratase 2 / 2-methylisocitrate dehydratase: acnB (D6Z43_02805). Then: Isocitrate <=> cis-Aconitate + H2O (R01900, EC 4.2.1.3). Catalysed by aconitate hydratase 2 / 2-methylisocitrate dehydratase: acnB. Alternatively: Citrate <=> Isocitrate (R01324, EC 4.2.1.3). Catalysed by aconitate hydratase 2 / 2-methylisocitrate dehydratase: acnB.
3. Isocitrate <=> 2-Oxoglutarate. Reaction R01899 then R00268 or R00267 or R00709.

Cysteine biosynthesis, serine => cysteine (module M00021, complete in this genome)
1. L-Serine <=> O-Acetyl-L-serine. L-Serine + Acetyl-CoA <=> O-Acetyl-L-serine + CoA (R00586, EC 2.3.1.30). Catalysed by serine O-acetyltransferase: cysE (D6Z43_14170).
2. O-Acetyl-L-serine + Hydrogen sulfide <=> L-Cysteine. O-Acetyl-L-serine + Hydrogen sulfide <=> L-Cysteine + Acetate (R00897, EC 2.5.1.47). Catalysed by cysteine synthase: cysK (D6Z43_10710).

Pyridoxal phosphate biosynthesis, erythrose-4P => pyridoxal-P (module M00124, partly present)
1. D-Erythrose 4-phosphate <=> 4-Phospho-D-erythronate. D-Erythrose 4-phosphate + NAD+ + H2O <=> 4-Phospho-D-erythronate + NADH + H+ (R01825, EC 1.2.1.72). Catalysed by D-erythrose 4-phosphate dehydrogenase: epd (D6Z43_18330).
2. 4-Phospho-D-erythronate <=> 2-Oxo-3-hydroxy-4-phosphobutanoate. Reaction R04210.
3. 2-Oxo-3-hydroxy-4-phosphobutanoate <=> O-Phospho-4-hydroxy-L-threonine. O-Phospho-4-hydroxy-L-threonine + 2-Oxoglutarate <=> 2-Oxo-3-hydroxy-4-phosphobutanoate + L-Glutamate (R05085, EC 2.6.1.52). Catalysed by phosphoserine aminotransferase: serC (D6Z43_01820).
4. O-Phospho-4-hydroxy-L-threonine <=> 2-Amino-3-oxo-4-phosphonooxybutyrate. O-Phospho-4-hydroxy-L-threonine + NAD+ <=> 2-Amino-3-oxo-4-phosphonooxybutyrate + NADH + H+ (R05681, EC 1.1.1.262). Catalysed by 4-hydroxythreonine-4-phosphate dehydrogenase: pdxA (D6Z43_17225).
5. 2-Amino-3-oxo-4-phosphonooxybutyrate <=> 3-Amino-2-oxopropyl phosphate. 2-Amino-3-oxo-4-phosphonooxybutyrate <=> 3-Amino-2-oxopropyl phosphate + CO2 (R07406, EC 1.1.1.262). Catalysed by 4-hydroxythreonine-4-phosphate dehydrogenase: pdxA.
6. 3-Amino-2-oxopropyl phosphate <=> Pyridoxine phosphate. Reaction R05838.
7. Pyridoxine phosphate <=> Pyridoxal phosphate. Pyridoxine phosphate + Oxygen <=> Hydrogen peroxide + Pyridoxal phosphate (R00278, EC 1.4.3.5). Catalysed by pyridoxamine 5'-phosphate oxidase: pdxH (D6Z43_00665).

Threonine biosynthesis, aspartate => homoserine => threonine (module M00018, partly present)
1. L-Aspartate <=> 4-Phospho-L-aspartate. Reaction R00480.
2. 4-Phospho-L-aspartate <=> L-Aspartate 4-semialdehyde. L-Aspartate 4-semialdehyde + Orthophosphate + NADP+ <=> 4-Phospho-L-aspartate + NADPH + H+ (R02291, EC 1.2.1.11). Catalysed by aspartate-semialdehyde dehydrogenase: asd (D6Z43_09935).
3. L-Aspartate 4-semialdehyde <=> L-Homoserine. Reaction R01773 or R01775.
4. L-Homoserine <=> O-Phospho-L-homoserine. ATP + L-Homoserine <=> ADP + O-Phospho-L-homoserine (R01771, EC 2.7.1.39). Catalysed by phosphoserine / homoserine phosphotransferase: thrH (D6Z43_08130).
5. O-Phospho-L-homoserine <=> L-Threonine. O-Phospho-L-homoserine + H2O <=> L-Threonine + Orthophosphate (R01466, EC 4.2.3.1). Catalysed by threonine synthase: D6Z43_25575.

Biotin biosynthesis, pimeloyl-ACP/CoA => biotin (module M00123, partly present)
1. Pimeloyl-[acyl-carrier protein] <=> 8-Amino-7-oxononanoate. Pimeloyl-[acyl-carrier protein] + L-Alanine <=> 8-Amino-7-oxononanoate + Acyl-carrier protein + CO2 (R10124, EC 2.3.1.47). Catalysed by 8-amino-7-oxononanoate synthase: bioF (D6Z43_17795).
2. New starting compound: Pimeloyl-CoA <=> 8-Amino-7-oxononanoate. Pimeloyl-CoA + L-Alanine <=> 8-Amino-7-oxononanoate + CoA + CO2 (R03210, EC 2.3.1.47). Catalysed by 8-amino-7-oxononanoate synthase: bioF.
3. 8-Amino-7-oxononanoate <=> 7,8-Diaminononanoate. Reaction R03231.
4. 7,8-Diaminononanoate <=> Dethiobiotin. Reaction R03182.
5. Dethiobiotin <=> Biotin. Dethiobiotin + Sulfur donor + 2 S-Adenosyl-L-methionine + 2 e- + 2 H+ <=> Biotin + 2 L-Methionine + 2 5'-Deoxyadenosine (R01078, EC 2.8.1.6). Catalysed by biotin synthase: bioB (D6Z43_17800).

Glycine cleavage system (module M00621, partly present)
1. Glycine + Lipoylprotein <=> [Protein]-S8-aminomethyldihydrolipoyllysine + CO2. Reaction R03425.
2. [Protein]-S8-aminomethyldihydrolipoyllysine + Tetrahydrofolate <=> Dihydrolipoylprotein + 5,10-Methylenetetrahydrofolate + Ammonia (R04125, EC 2.1.2.10). Catalysed by glycine cleavage system T protein (aminomethyltransferase): gcvT (D6Z43_05260), gcvT (D6Z43_21205), gcvT (D6Z43_27000).
3. Dihydrolipoylprotein <=> Lipoylprotein. Dihydrolipoylprotein + NAD+ <=> Lipoylprotein + NADH + H+ (R03815, EC 1.8.1.4). Catalysed by dihydrolipoyl dehydrogenase: lpdA (D6Z43_07385), lpdA (D6Z43_08995).
4. From the substrate of step 2: Glycine + Tetrahydrofolate <=> Ammonia + 5,10-Methylenetetrahydrofolate. Glycine + Tetrahydrofolate + NAD+ <=> 5,10-Methylenetetrahydrofolate + Ammonia + CO2 + NADH + H+ (R01221, EC 1.4.1.27). Catalysed by dihydrolipoyl dehydrogenase: lpdA; glycine cleavage system T protein (aminomethyltransferase): gcvT; glycine cleavage system H protein: gcvH (D6Z43_21210).

Arginine succinyltransferase pathway, arginine => glutamate (module M00879, partly present)
1. L-Arginine <=> N2-Succinyl-L-arginine. Succinyl-CoA + L-Arginine <=> CoA + N2-Succinyl-L-arginine (R00832, EC 2.3.1.109). Catalysed by arginine N-succinyltransferase: astA (D6Z43_12295), aruF (D6Z43_12300).
2. N2-Succinyl-L-arginine <=> N2-Succinyl-L-ornithine. N2-Succinyl-L-arginine + 2 H2O <=> N2-Succinyl-L-ornithine + CO2 + 2 Ammonia (R04189, EC 3.5.3.23). Catalysed by succinylarginine dihydrolase: astB (D6Z43_12285).
3. N2-Succinyl-L-ornithine <=> N-Succinyl-L-glutamate 5-semialdehyde. Reaction R04217.
4. N-Succinyl-L-glutamate 5-semialdehyde <=> N-Succinyl-L-glutamate. N-Succinyl-L-glutamate 5-semialdehyde + NAD+ + H2O <=> N-Succinyl-L-glutamate + NADH + H+ (R05049, EC 1.2.1.71). Catalysed by succinylglutamic semialdehyde dehydrogenase: astD (D6Z43_12290).
5. N-Succinyl-L-glutamate <=> L-Glutamate. Reaction R00411.

Serine biosynthesis, glycerate-3P => serine (module M00020, partly present)
1. 3-Phospho-D-glycerate <=> 3-Phosphonooxypyruvate. Reaction R01513.
2. 3-Phosphonooxypyruvate <=> O-Phospho-L-serine. O-Phospho-L-serine + 2-Oxoglutarate <=> 3-Phosphonooxypyruvate + L-Glutamate (R04173, EC 2.6.1.52). Catalysed by phosphoserine aminotransferase: serC.
3. O-Phospho-L-serine <=> L-Serine. O-Phospho-L-serine + H2O <=> L-Serine + Orthophosphate (R00582, EC 3.1.3.3). Catalysed by phosphoserine phosphatase: serB (D6Z43_22430); phosphoserine / homoserine phosphotransferase: thrH.

Catechol ortho-cleavage, catechol => 3-oxoadipate (module M00568, partly present)
1. Catechol <=> cis,cis-Muconate. Reaction R00817.
2. cis,cis-Muconate <=> (S)-5-Oxo-2,5-dihydrofuran-2-acetate. Reaction R06989.
3. (S)-5-Oxo-2,5-dihydrofuran-2-acetate <=> 2-Oxo-2,3-dihydrofuran-5-acetate (R06990, EC 5.3.3.4). Catalysed by muconolactone D-isomerase: catC (D6Z43_27430).
4. 2-Oxo-2,3-dihydrofuran-5-acetate <=> 3-Oxoadipate. 2-Oxo-2,3-dihydrofuran-5-acetate + H2O <=> 3-Oxoadipate (R02991, EC 3.1.1.24). Catalysed by 3-oxoadipate enol-lactonase: pcaD (D6Z43_06920).

Further reactions
* Acetyl-[acyl-carrier protein] + Malonyl-[acyl-carrier protein] <=> Acetoacetyl-[acp]. Acetyl-[acyl-carrier protein] + Malonyl-[acyl-carrier protein] <=> Acetoacetyl-[acp] + CO2 + Acyl-carrier protein (R04355, EC 2.3.1.179). Catalysed by 3-oxoacyl-[acyl-carrier-protein] synthase II: fabF (D6Z43_02320).
* (3R)-3-Hydroxybutanoyl-[acyl-carrier protein] <=> But-2-enoyl-[acyl-carrier protein]. (3R)-3-Hydroxybutanoyl-[acyl-carrier protein] <=> But-2-enoyl-[acyl-carrier protein] + H2O (R04428, EC 4.2.1.59). Catalysed by 3-hydroxyacyl-[acyl-carrier protein] dehydratase / trans-2-decenoyl-[acyl-carrier protein] isomerase: fabA (D6Z43_08890).
* Butyryl-[acp] + Malonyl-[acyl-carrier protein] <=> 3-Oxohexanoyl-[acp]. Butyryl-[acp] + Malonyl-[acyl-carrier protein] <=> 3-Oxohexanoyl-[acp] + CO2 + Acyl-carrier protein (R04952, EC 2.3.1.179). Catalysed by 3-oxoacyl-[acyl-carrier-protein] synthase II: fabF.
* (3R)-3-Hydroxyhexanoyl-[acyl-carrier protein] <=> trans-Hex-2-enoyl-[acp]. (3R)-3-Hydroxyhexanoyl-[acyl-carrier protein] <=> trans-Hex-2-enoyl-[acp] + H2O (R04954, EC 4.2.1.59). Catalysed by 3-hydroxyacyl-[acyl-carrier protein] dehydratase / trans-2-decenoyl-[acyl-carrier protein] isomerase: fabA.
* Hexanoyl-[acp] + Malonyl-[acyl-carrier protein] <=> 3-Oxooctanoyl-[acp]. Hexanoyl-[acp] + Malonyl-[acyl-carrier protein] <=> 3-Oxooctanoyl-[acp] + CO2 + Acyl-carrier protein (R04957, EC 2.3.1.179). Catalysed by 3-oxoacyl-[acyl-carrier-protein] synthase II: fabF.
* (3R)-3-Hydroxyoctanoyl-[acyl-carrier protein] <=> trans-Oct-2-enoyl-[acp]. (3R)-3-Hydroxyoctanoyl-[acyl-carrier protein] <=> trans-Oct-2-enoyl-[acp] + H2O (R04537, EC 4.2.1.59). Catalysed by 3-hydroxyacyl-[acyl-carrier protein] dehydratase / trans-2-decenoyl-[acyl-carrier protein] isomerase: fabA.
* Octanoyl-[acp] + Malonyl-[acyl-carrier protein] <=> 3-Oxodecanoyl-[acp]. Octanoyl-[acp] + Malonyl-[acyl-carrier protein] <=> 3-Oxodecanoyl-[acp] + CO2 + Acyl-carrier protein (R04960, EC 2.3.1.179). Catalysed by 3-oxoacyl-[acyl-carrier-protein] synthase II: fabF.
* (3R)-3-Hydroxydecanoyl-[acyl-carrier protein] <=> trans-Dec-2-enoyl-[acp]. (3R)-3-Hydroxydecanoyl-[acyl-carrier protein] <=> trans-Dec-2-enoyl-[acp] + H2O (R04535, EC 4.2.1.59). Catalysed by 3-hydroxyacyl-[acyl-carrier protein] dehydratase / trans-2-decenoyl-[acyl-carrier protein] isomerase: fabA.
* Decanoyl-[acp] + Malonyl-[acyl-carrier protein] <=> 3-Oxododecanoyl-[acp]. Decanoyl-[acp] + Malonyl-[acyl-carrier protein] <=> 3-Oxododecanoyl-[acp] + CO2 + Acyl-carrier protein (R04963, EC 2.3.1.179). Catalysed by 3-oxoacyl-[acyl-carrier-protein] synthase II: fabF.
* (3R)-3-Hydroxydodecanoyl-[acyl-carrier protein] <=> trans-Dodec-2-enoyl-[acp]. (3R)-3-Hydroxydodecanoyl-[acyl-carrier protein] <=> trans-Dodec-2-enoyl-[acp] + H2O (R04965, EC 4.2.1.59). Catalysed by 3-hydroxyacyl-[acyl-carrier protein] dehydratase / trans-2-decenoyl-[acyl-carrier protein] isomerase: fabA.
* Dodecanoyl-[acyl-carrier protein] + Malonyl-[acyl-carrier protein] <=> 3-Oxotetradecanoyl-[acp]. Dodecanoyl-[acyl-carrier protein] + Malonyl-[acyl-carrier protein] <=> 3-Oxotetradecanoyl-[acp] + CO2 + Acyl-carrier protein (R04726, EC 2.3.1.179). Catalysed by 3-oxoacyl-[acyl-carrier-protein] synthase II: fabF.
* (3R)-3-Hydroxytetradecanoyl-[acyl-carrier protein] <=> trans-Tetradec-2-enoyl-[acp]. (3R)-3-Hydroxytetradecanoyl-[acyl-carrier protein] <=> trans-Tetradec-2-enoyl-[acp] + H2O (R04568, EC 4.2.1.59). Catalysed by 3-hydroxyacyl-[acyl-carrier protein] dehydratase / trans-2-decenoyl-[acyl-carrier protein] isomerase: fabA.
* Tetradecanoyl-[acp] + Malonyl-[acyl-carrier protein] <=> 3-Oxohexadecanoyl-[acp]. Tetradecanoyl-[acp] + Malonyl-[acyl-carrier protein] <=> 3-Oxohexadecanoyl-[acp] + CO2 + Acyl-carrier protein (R04968, EC 2.3.1.179). Catalysed by 3-oxoacyl-[acyl-carrier-protein] synthase II: fabF.
* (3R)-3-Hydroxypalmitoyl-[acyl-carrier protein] <=> trans-Hexadec-2-enoyl-[acp]. (3R)-3-Hydroxypalmitoyl-[acyl-carrier protein] <=> trans-Hexadec-2-enoyl-[acp] + H2O (R04544, EC 4.2.1.59). Catalysed by 3-hydroxyacyl-[acyl-carrier protein] dehydratase / trans-2-decenoyl-[acyl-carrier protein] isomerase: fabA.
* Acetyl-CoA <=> Malonyl-CoA. ATP + Acetyl-CoA + HCO3- <=> ADP + Orthophosphate + Malonyl-CoA (R00742, EC 6.4.1.2). Catalysed by acetyl-CoA carboxylase, biotin carboxylase subunit: accC (D6Z43_22940); acetyl-CoA carboxylase carboxyl transferase subunit beta: D6Z43_09800.
* 3-Hydroxypropionyl-CoA <=> Propenoyl-CoA. 3-Hydroxypropionyl-CoA <=> Propenoyl-CoA + H2O (R03045, EC 4.2.1.17). Catalysed by 3-hydroxyacyl-CoA dehydrogenase / enoyl-CoA hydratase / 3-hydroxybutyryl-CoA epimerase / enoyl-CoA isomerase: fadB.
* Pyruvate <=> Oxaloacetate. ATP + Pyruvate + HCO3- <=> ADP + Orthophosphate + Oxaloacetate (R00344, EC 6.4.1.1). Catalysed by pyruvate carboxylase subunit B: oadA (D6Z43_20425).
* Succinate <=> Succinyl-CoA. ATP + Succinate + CoA <=> ADP + Orthophosphate + Succinyl-CoA (R00405, EC 6.2.1.5). Catalysed by succinyl-CoA synthetase alpha subunit: sucD (D6Z43_08985).
* D-Ribose 5-phosphate <=> D-Ribulose 5-phosphate (R01056, EC 5.3.1.6). Catalysed by ribose 5-phosphate isomerase A: rpiA (D6Z43_18570).
* 7,8-Dihydroneopterin <=> 6-(Hydroxymethyl)-7,8-dihydropterin. 7,8-Dihydroneopterin <=> Glycolaldehyde + 6-(Hydroxymethyl)-7,8-dihydropterin (R03504, EC 4.1.2.25). Catalysed by 7,8-dihydroneopterin aldolase/epimerase/oxygenase: folB (D6Z43_17280).
* 6-(Hydroxymethyl)-7,8-dihydropterin <=> 6-Hydroxymethyl-7,8-dihydropterin diphosphate. ATP + 6-(Hydroxymethyl)-7,8-dihydropterin <=> AMP + 6-Hydroxymethyl-7,8-dihydropterin diphosphate (R03503, EC 2.7.6.3). Catalysed by 2-amino-4-hydroxy-6-hydroxymethyldihydropteridine diphosphokinase: folK (D6Z43_17275).
* 6-(Hydroxymethyl)-7,8-dihydropterin <=> Dihydropteroate. 6-(Hydroxymethyl)-7,8-dihydropterin + 4-Aminobenzoate <=> Dihydropteroate + H2O (R03066, EC 2.5.1.15). Catalysed by dihydropteroate synthase: folP (D6Z43_23980).
* 6-Hydroxymethyl-7,8-dihydropterin diphosphate <=> Dihydropteroate. 6-Hydroxymethyl-7,8-dihydropterin diphosphate + 4-Aminobenzoate <=> Diphosphate + Dihydropteroate (R03067, EC 2.5.1.15). Catalysed by dihydropteroate synthase: folP.
* S-Adenosyl-L-methionine <=> S-Adenosylmethioninamine. S-Adenosyl-L-methionine + H+ <=> S-Adenosylmethioninamine + CO2 (R00178, EC 4.1.1.50). Catalysed by S-adenosylmethionine decarboxylase: speD (D6Z43_17120).
* S-Methyl-5-thio-D-ribose 1-phosphate <=> S-Methyl-5-thio-D-ribulose 1-phosphate (R04420, EC 5.3.1.23). Catalysed by methylthioribose-1-phosphate isomerase: mtnA (D6Z43_01810).
* Uroporphyrinogen III <=> Precorrin 2. 2 S-Adenosyl-L-methionine + Uroporphyrinogen III <=> 2 S-Adenosyl-L-homocysteine + Precorrin 2 (R03194, EC 2.1.1.107). Catalysed by uroporphyrin-III C-methyltransferase / precorrin-2 dehydrogenase / sirohydrochlorin ferrochelatase: cobA (D6Z43_07110); uroporphyrin-III C-methyltransferase: cobA (D6Z43_02745).
* Precorrin 2 <=> Sirohydrochlorin. Precorrin 2 + NAD+ <=> Sirohydrochlorin + NADH + H+ (R03947, EC 1.3.1.76). Catalysed by uroporphyrin-III C-methyltransferase / precorrin-2 dehydrogenase / sirohydrochlorin ferrochelatase: cobA.
* Cobalt-factor III <=> Cobalt-precorrin 4. S-Adenosyl-L-methionine + Cobalt-factor III + Reduced acceptor <=> S-Adenosyl-L-homocysteine + Cobalt-precorrin 4 + Acceptor (R11580, EC 2.1.1.272). Catalysed by cobalt-precorrin 5A hydrolase / cobalt-factor III methyltransferase / precorrin-3B C17-methyltransferase: cobJ (D6Z43_16710).
* Cobalt-precorrin 4 <=> Cobalt-precorrin 5A. Cobalt-precorrin 4 + S-Adenosyl-L-methionine <=> Cobalt-precorrin 5A + S-Adenosyl-L-homocysteine (R05810, EC 2.1.1.271). Catalysed by precorrin-4/cobalt-precorrin-4 C11-methyltransferase: cobM (D6Z43_16630).
* Cobalt-precorrin 5A <=> Cobalt-precorrin 5B. Cobalt-precorrin 5A + H2O <=> Cobalt-precorrin 5B + Acetaldehyde (R07772, EC 3.7.1.12). Catalysed by cobalt-precorrin 5A hydrolase / cobalt-factor III methyltransferase / precorrin-3B C17-methyltransferase: cobJ.
* 1-(5'-Phosphoribosyl)-5-amino-4-imidazolecarboxamide <=> 1-(5'-Phosphoribosyl)-5-formamido-4-imidazolecarboxamide. 10-Formyltetrahydrofolate + 1-(5'-Phosphoribosyl)-5-amino-4-imidazolecarboxamide <=> Tetrahydrofolate + 1-(5'-Phosphoribosyl)-5-formamido-4-imidazolecarboxamide (R04560, EC 2.1.2.3). Catalysed by phosphoribosylaminoimidazolecarboxamide formyltransferase / IMP cyclohydrolase: purH (D6Z43_22915).
* 1-(5'-Phosphoribosyl)-5-formamido-4-imidazolecarboxamide <=> IMP. IMP + H2O <=> 1-(5'-Phosphoribosyl)-5-formamido-4-imidazolecarboxamide (R01127, EC 3.5.4.10). Catalysed by phosphoribosylaminoimidazolecarboxamide formyltransferase / IMP cyclohydrolase: purH.
* Pyruvate <=> (S)-2-Acetolactate. (S)-2-Acetolactate + CO2 <=> 2 Pyruvate (R00226, EC 2.2.1.6). Catalysed by acetolactate synthase I/III small subunit: ilvN (D6Z43_24260).
* 2-Oxobutanoate <=> (S)-2-Aceto-2-hydroxybutanoate. Pyruvate + 2-Oxobutanoate <=> (S)-2-Aceto-2-hydroxybutanoate + CO2 (R08648, EC 2.2.1.6). Catalysed by acetolactate synthase I/III small subunit: ilvN.
* Phosphoenolpyruvate <=> Pyruvate. ATP + Pyruvate <=> ADP + Phosphoenolpyruvate (R00200, EC 2.7.1.40). Catalysed by pyruvate kinase: pyk (D6Z43_10485), pyk (D6Z43_25445).
* Precorrin 3B <=> Precorrin 4. S-Adenosyl-L-methionine + Precorrin 3B <=> S-Adenosyl-L-homocysteine + Precorrin 4 (R05180, EC 2.1.1.131). Catalysed by cobalt-precorrin 5A hydrolase / cobalt-factor III methyltransferase / precorrin-3B C17-methyltransferase: cobJ.
* Precorrin 4 <=> Precorrin 5. S-Adenosyl-L-methionine + Precorrin 4 <=> S-Adenosyl-L-homocysteine + Precorrin 5 (R05181, EC 2.1.1.133). Catalysed by precorrin-4/cobalt-precorrin-4 C11-methyltransferase: cobM.
* L-Histidinol <=> L-Histidinal. L-Histidinol + NAD+ <=> L-Histidinal + NADH + H+ (R03012, EC 1.1.1.23). Catalysed by histidinol dehydrogenase: hisD (D6Z43_14635).
* L-Histidinal <=> L-Histidine. L-Histidinal + H2O + NAD+ <=> L-Histidine + NADH + H+ (R01163, EC 1.1.1.23). Catalysed by histidinol dehydrogenase: hisD.
* Hydroxypyruvate <=> D-Glycerate. D-Glycerate + NAD+ <=> Hydroxypyruvate + NADH + H+ (R01388, EC 1.1.1.29). Catalysed by glycerate dehydrogenase: D6Z43_24800.
* UDP-3-O-(3-hydroxytetradecanoyl)-N-acetylglucosamine <=> UDP-3-O-(3-hydroxytetradecanoyl)-D-glucosamine. UDP-3-O-(3-hydroxytetradecanoyl)-N-acetylglucosamine + H2O <=> UDP-3-O-(3-hydroxytetradecanoyl)-D-glucosamine + Acetate (R04587, EC 3.5.1.108). Catalysed by UDP-3-O-[3-hydroxymyristoyl] N-acetylglucosamine deacetylase: D6Z43_14410.
* 5-Aminolevulinate <=> Porphobilinogen. 2 5-Aminolevulinate <=> Porphobilinogen + 2 H2O (R00036, EC 4.2.1.24). Catalysed by porphobilinogen synthase: hemB (D6Z43_21100).
* Malonyl-[acp] methyl ester <=> 3-Ketoglutaryl-[acp] methyl ester. Malonyl-[acp] methyl ester + Malonyl-[acyl-carrier protein] <=> 3-Ketoglutaryl-[acp] methyl ester + CO2 + Acyl-carrier protein (R10115, EC 2.3.1.179). Catalysed by 3-oxoacyl-[acyl-carrier-protein] synthase II: fabF.
* Glutaryl-[acp] methyl ester <=> 3-Ketopimeloyl-[acp] methyl ester. Glutaryl-[acp] methyl ester + Malonyl-[acyl-carrier protein] <=> 3-Ketopimeloyl-[acp] methyl ester + CO2 + Acyl-carrier protein (R10119, EC 2.3.1.179). Catalysed by 3-oxoacyl-[acyl-carrier-protein] synthase II: fabF.
* GTP <=> 2,5-Diamino-6-(5-phospho-D-ribosylamino)pyrimidin-4(3H)-one. GTP + 4 H2O <=> Formate + 2,5-Diamino-6-(5-phospho-D-ribosylamino)pyrimidin-4(3H)-one + 2 Orthophosphate (R00425, EC 3.5.4.25). Catalysed by GTP cyclohydrolase II: ribA (D6Z43_16520); 3,4-dihydroxy 2-butanone 4-phosphate synthase / GTP cyclohydrolase II: ribB (D6Z43_13500), ribB (D6Z43_16555).
* D-Ribulose 5-phosphate <=> L-3,4-Dihydroxybutan-2-one 4-phosphate. D-Ribulose 5-phosphate <=> L-3,4-Dihydroxybutan-2-one 4-phosphate + Formate (R07281, EC 4.1.99.12). Catalysed by 3,4-dihydroxy 2-butanone 4-phosphate synthase / GTP cyclohydrolase II: ribB.
* Adenylyl-[sulfur-carrier protein] <=> Thiocarboxy-[sulfur-carrier protein]. [Enzyme]-S-sulfanylcysteine + Adenylyl-[sulfur-carrier protein] + Reduced acceptor <=> AMP + Thiocarboxy-[sulfur-carrier protein] + [Enzyme]-cysteine + Acceptor (R07461, EC 2.8.1.4). Catalysed by tRNA uracil 4-sulfurtransferase: thiI (D6Z43_21735).
* Thiamin monophosphate <=> Thiamin diphosphate. ATP + Thiamin monophosphate <=> ADP + Thiamin diphosphate (R00617, EC 2.7.4.16). Catalysed by thiamine-monophosphate kinase: thiL (D6Z43_16540).
* 2-Polyprenyl-6-hydroxyphenol <=> 2-Polyprenyl-6-methoxyphenol. 2-Polyprenyl-6-hydroxyphenol + S-Adenosyl-L-methionine <=> 2-Polyprenyl-6-methoxyphenol + S-Adenosyl-L-homocysteine (R08769, EC 2.1.1.222). Catalysed by 2-polyprenyl-6-hydroxyphenyl methylase / 3-demethylubiquinone-9 3-methyltransferase: ubiG (D6Z43_01800).
* 3-Demethylubiquinol <=> Ubiquinol. S-Adenosyl-L-methionine + 3-Demethylubiquinol <=> S-Adenosyl-L-homocysteine + Ubiquinol (R12657, EC 2.1.1.64). Catalysed by 2-polyprenyl-6-hydroxyphenyl methylase / 3-demethylubiquinone-9 3-methyltransferase: ubiG.
* 2,3,4,5-Tetrahydrodipicolinate <=> N-Succinyl-2-L-amino-6-oxoheptanedioate. Succinyl-CoA + 2,3,4,5-Tetrahydrodipicolinate + H2O <=> CoA + N-Succinyl-2-L-amino-6-oxoheptanedioate (R04365, EC 2.3.1.117). Catalysed by 2,3,4,5-tetrahydropyridine-2,6-dicarboxylate N-succinyltransferase: dapD (D6Z43_25945).
* L-Cystathionine <=> L-Homocysteine. L-Cystathionine + H2O <=> L-Homocysteine + Ammonia + Pyruvate (R01286, EC 4.4.1.13). Catalysed by cysteine-S-conjugate beta-lyase: metC (D6Z43_10820).
* Phenylacetic acid <=> Phenylacetyl-CoA. ATP + Phenylacetic acid + CoA <=> AMP + Diphosphate + Phenylacetyl-CoA (R02539, EC 6.2.1.30). Catalysed by phenylacetate-CoA ligase: paaF (D6Z43_07905).
* Phenylacetyl-CoA <=> 2-(1,2-Epoxy-1,2-dihydrophenyl)acetyl-CoA. Phenylacetyl-CoA + Oxygen + NADPH + H+ <=> 2-(1,2-Epoxy-1,2-dihydrophenyl)acetyl-CoA + H2O + NADP+ (R09838, EC 1.14.13.149). Catalysed by ring-1,2-phenylacetyl-CoA epoxidase subunit PaaD: paaJ (D6Z43_08020).
* 5-Carboxy-2-pentenoyl-CoA <=> (3S)-3-Hydroxyadipyl-CoA. 5-Carboxy-2-pentenoyl-CoA + H2O <=> (3S)-3-Hydroxyadipyl-CoA (R06942, EC 4.2.1.17). Catalysed by 3-hydroxyacyl-CoA dehydrogenase / enoyl-CoA hydratase / 3-hydroxybutyryl-CoA epimerase / enoyl-CoA isomerase: fadB.
* (3S)-3-Hydroxyadipyl-CoA <=> 3-Oxoadipyl-CoA. (3S)-3-Hydroxyadipyl-CoA + NAD+ <=> 3-Oxoadipyl-CoA + NADH + H+ (R06941, EC 1.1.1.35). Catalysed by 3-hydroxyacyl-CoA dehydrogenase / enoyl-CoA hydratase / 3-hydroxybutyryl-CoA epimerase / enoyl-CoA isomerase: fadB.
* 2-Methylcitrate <=> 2-Methyl-trans-aconitate. 2-Methylcitrate <=> 2-Methyl-trans-aconitate + H2O (R11263, EC 4.2.1.117). Catalysed by 2-methylcitrate dehydratase (2-methyl-trans-aconitate forming): acnD (D6Z43_02685).
* 2-Methyl-trans-aconitate <=> (Z)-But-2-ene-1,2,3-tricarboxylate (R11264, EC 5.3.3.-). Catalysed by 2-methylaconitate isomerase: prpF (D6Z43_02690).
* (Z)-But-2-ene-1,2,3-tricarboxylate <=> (2S,3R)-3-Hydroxybutane-1,2,3-tricarboxylate. (2S,3R)-3-Hydroxybutane-1,2,3-tricarboxylate <=> (Z)-But-2-ene-1,2,3-tricarboxylate + H2O (R04425, EC 4.2.1.99). Catalysed by aconitate hydratase 2 / 2-methylisocitrate dehydratase: acnB.
* 4-Methyl-2-oxopentanoate + Thiamin diphosphate <=> 3-Methyl-1-hydroxybutyl-ThPP + CO2 (R07601, EC 1.2.4.4). Catalysed by 2-oxoisovalerate dehydrogenase E1 component subunit alpha: pdhA (D6Z43_25080).
* 3-Methyl-1-hydroxybutyl-ThPP + Enzyme N6-(lipoyl)lysine <=> [Dihydrolipoyllysine-residue (2-methylpropanoyl)transferase] S-(3-methylbutanoyl)dihydrolipoyllysine + Thiamin diphosphate (R07602, EC 1.2.4.4). Catalysed by 2-oxoisovalerate dehydrogenase E1 component subunit alpha: pdhA.
* Enzyme N6-(dihydrolipoyl)lysine <=> Enzyme N6-(lipoyl)lysine. Enzyme N6-(dihydrolipoyl)lysine + NAD+ <=> Enzyme N6-(lipoyl)lysine + NADH + H+ (R07618, EC 1.8.1.4). Catalysed by dihydrolipoyl dehydrogenase: lpdA.
* 3-Methylbutanoyl-CoA <=> 3-Methylcrotonyl-CoA. 3-Methylbutanoyl-CoA + FAD <=> 3-Methylcrotonyl-CoA + FADH2 (R04095, EC 1.3.8.7). Catalysed by acyl-CoA dehydrogenase: D6Z43_22305.
* Pyruvate <=> L-Alanine. L-Alanine + 2-Oxoglutarate <=> Pyruvate + L-Glutamate (R00258, EC 2.6.1.2). Catalysed by alanine-synthesizing transaminase: D6Z43_08410.
